L-threonine degradation IV in an organism or community that the file does not name
Subsystem of miBC2022_Pumilibacter_muris_CLA_AA_M08-draft (thh32/MiMiC2), a genome-scale metabolic model of an organism or community that the file does not name. It holds 4 reactions and 3 genes.

- L-Threonine -> Acetaldehyde + Glycine in the cytosol. L-threonine acetaldehyde-lyase (glycine-forming) (EC 4.1.2.48, 4.1.2.5), encoded by NODE_1_length_542186_cov_348.989008_451167_449947.
- L-Allothreonine <-> Acetaldehyde + Glycine in the cytosol. L-Allothreonine acetaldehyde-lyase (EC 4.1.2.48, 4.1.2.5), encoded by NODE_1_length_542186_cov_348.989008_451167_449947.
- NAD + CoA + Acetaldehyde <-> H+ + NADH + Acetyl-CoA in the cytosol. acetaldehyde:NAD+ oxidoreductase (CoA-acetylating) (EC 1.2.1.10), encoded by NODE_5_length_212698_cov_356.816241_152244_150949.
- NAD + CoA + Butanal <-> H+ + NADH + Butyryl-CoA in the cytosol. butanal:NAD+ oxidoreductase (CoA-acylating) (EC 1.2.1.57), encoded by NODE_4_length_220726_cov_371.739609_109329_111899 or NODE_5_length_212698_cov_356.816241_152244_150949.

Genes: NODE_5_length_212698_cov_356.816241_152244_150949, NODE_1_length_542186_cov_348.989008_451167_449947, NODE_4_length_220726_cov_371.739609_109329_111899